filtered-Reactions.tbl (DriesClose/Validation-PaRMMoSaHN): L-lactaldehyde degradation (anaerobic)
Organism: an organism or community that the file does not name
4 reactions and 1 gene.

1. 1,2-Ethanediol:NAD+ oxidoreductase (rxn01305_c0), EC 1.1.1.77
   NAD + 1,2-Ethanediol <=> H+ + NADH + Glycolaldehyde  (cytosol)
   Genes: MAHDIM_12250

2. Propane-1,2-diol:NAD+ oxidoreductase (rxn01615_c0), EC 1.1.1.77
   NAD + 1,2-Propanediol <=> H+ + NADH + L-Lactaldehyde  (cytosol)
   Genes: MAHDIM_12250

3. (S)-Propane-1,2-diol:NAD+ oxidoreductase (rxn15317_c0), EC 1.1.1.77
   NAD + (2S)-propane-1,2-diol <=> H+ + NADH + L-Lactaldehyde  (cytosol)
   Genes: MAHDIM_12250

4. (R)-Propane-1,2-diol:NAD+ oxidoreductase (rxn02209_c0), EC 1.1.1.77
   NAD + (R)-1,2-Propanediol <=> H+ + NADH + D-Lactaldehyde  (cytosol)
   Genes: MAHDIM_12250